One subsystem of Cecum.out.p_ctg.gfa.seq.fa.len.circular.fa.085 (ParkinsonLab/ChickenGIT_modeling), a genome-scale metabolic model of an organism or community that the file does not name: 5 reactions and 1 gene.

1. murein D,D-carboxypeptidase (murein5p5p) (periplasm), EC 3.4.16.4
   H2O + two linked disacharide pentapeptide murein units (uncrosslinked, middle of chain) <=> D-Alanine + two linked disacharide pentapeptide and tetrapeptide murein units (uncrosslinked, middle of chain)  (cytosol)
   Genes: Cecum_out_p_ctg_gfa_seq_fa_len_circular__644877_643225

2. murein D,D-carboxypeptidase (murein5px4p) (periplasm), EC 3.4.16.4
   D-Alanine + two disacharide linked murein units, tetrapeptide corsslinked tetrapeptide (A2pm->D-ala) (middle of chain) => H2O + two disacharide linked murein units, pentapeptide crosslinked tetrapeptide (A2pm->D-ala) (middle of chain)  (cytosol)
   Genes: Cecum_out_p_ctg_gfa_seq_fa_len_circular__644877_643225

3. murein D,D-carboxypeptidase (murein5px4px4p) (periplasm), EC 3.4.16.4
   D-Alanine + three disacharide linked murein units (tetrapeptide crosslinked tetrapeptide (A2pm->D-ala) & tetrapeptide corsslinked tetrapeptide (A2pm->D-ala)) (middle of chain) => H2O + three disacharide linked murein units (pentapeptide crosslinked tetrapeptide (A2pm->D-ala) tetrapeptide corsslinked tetrapeptide (A2pm->D-ala)) (middle of chain)  (cytosol)
   Genes: Cecum_out_p_ctg_gfa_seq_fa_len_circular__644877_643225

4. murein D,D-carboxypeptidase (murein5p4p) (periplasm), EC 3.4.16.4
   H2O + two linked disacharide pentapeptide and tetrapeptide murein units (uncrosslinked, middle of chain) <=> D-Alanine + two linked disacharide tetrapeptide murein units (uncrosslinked, middle of chain)  (cytosol)
   Genes: Cecum_out_p_ctg_gfa_seq_fa_len_circular__644877_643225

5. murein D,D-carboxypeptidase (murein5p3p) (periplasm), EC 3.4.16.4
   H2O + two linked disacharide pentapeptide and tripeptide murein units (uncrosslinked, middle of chain) <=> D-Alanine + two linked disacharide tetrapeptide and tripeptide murein units (uncrosslinked, middle of chain)  (cytosol)
   Genes: Cecum_out_p_ctg_gfa_seq_fa_len_circular__644877_643225

Subsystem: peptidoglycan maturation (meso-diaminopimelate containing)